Cardiolipin Biosynthesis CL(10:0/14:0/17:0/20:0) (SMP0177502, PW179194)

Organism: Homo sapiens
Category: Metabolite Pathway / Metabolic

Description
Cardiolipin (CL) is an important component of the inner mitochondrial membrane where it constitutes about 20% of the total lipid composition. It is essential for the optimal function of numerous enzymes that are involved in mitochondrial energy metabolism (Wikipedia). Cardiolipin biosynthesis occurs mainly in the mitochondria, but there also exists an alternative synthesis route for CDP-diacylglycerol that takes place in the endoplasmic reticulum. This second route may supplement this pathway. All membrane-localized enzymes are coloured dark green in the image. First, dihydroxyacetone phosphate (or glycerone phosphate) from glycolysis is used by the cytosolic enzyme glycerol-3-phosphate dehydrogenase [NAD(+)] to synthesize sn-glycerol 3-phosphate. Second, the mitochondrial outer membrane enzyme glycerol-3-phosphate acyltransferase esterifies an acyl-group to the sn-1 position of sn-glycerol 3-phosphate to form 1-acyl-sn-glycerol 3-phosphate (lysophosphatidic acid or LPA). Third, the enzyme 1-acyl-sn-glycerol-3-phosphate acyltransferase converts LPA into phosphatidic acid (PA or 1,2-diacyl-sn-glycerol 3-phosphate) by esterifying an acyl-group to the sn-2 position of the glycerol backbone. PA is then transferred to the inner mitochondrial membrane to continue cardiolipin synthesis. Fourth, magnesium-dependent phosphatidate cytidylyltransferase catalyzes the conversion of PA into CDP-diacylglycerol. Fifth, CDP-diacylglycerol--glycerol-3-phosphate 3-phosphatidyltransferase synthesizes phosphatidylglycerophosphate (PGP). Sixth, phosphatidylglycerophosphatase and protein-tyrosine phosphatase dephosphorylates PGP to form phosphatidylglycerol (PG). Last, cardiolipin synthase catalyzes the synthesis of cardiolipin by transferring a phosphatidyl group from a second CDP-diacylglycerol to PG. It requires a divalent metal cation cofactor.

References
PMID 16678169, PMID 21173190, PMID 22409430, PMID 16460752, PMID 24549054, PMID 7772607, PMID 14702039, PMID 17974005